v4.1.2 (JBiaggi/GECKO): Phosphatidylinositol signaling system
Organism: Yarrowia lipolytica
25 reactions and 8 genes.

1. 4PP-IP5 pyrophosphorylation to 4,5-PP2-IP4, EC 2.7.4.21
   1065.41 prot_Q6C1R8 + 4-diphospho-1D-myo-inositol pentakisphosphate + ATP + 2 H+ -> 4,5-bis(diphospho)-1D-myo-inositol tetrakisphosphate + ADP + H2O  (cytoplasm)
   Genes: YALI0F14025g
   Evidence: PMID 17412958
   Note: Reaction included due to orthology with S. cerevisiae gene, added by getModelFromHomology

2. 5-diphosphoinositol-1,2,3,4,6-pentakisphosphate synthase, EC 2.7.4.21
   1065.41 prot_Q6C1R8 + ATP + H+ + myo-inositol hexakisphosphate -> 5-diphospho-1D-myo-inositol pentakisphosphate + ADP  (cytoplasm)
   Genes: YALI0F14025g
   Evidence: PMID 11956213
   KEGG R09087
   Note: Reaction included due to orthology with S. cerevisiae gene, added by getModelFromHomology

3. 6PP-IP5 pyrophosphorylation to 5,6-PP2-IP4, EC 2.7.4.21
   1065.41 prot_Q6C1R8 + 6-diphospho-1D-myo-inositol pentakisphosphate + ATP + 2 H+ -> 5,6-bis(diphospho)-1D-myo-inositol tetrakisphosphate + ADP + H2O  (cytoplasm)
   Genes: YALI0F14025g
   Evidence: PMID 17412958
   Note: Reaction included due to orthology with S. cerevisiae gene, added by getModelFromHomology

4. diphosphoinositol-1,3,4,6-tetrakisphosphate synthase, EC 2.7.4.21
   1065.41 prot_Q6C1R8 + ATP + 5 H+ + myo-inositol 1,3,4,5,6-pentakisphosphate + 2 phosphate -> 5,6-bis(diphospho)-1D-myo-inositol tetrakisphosphate + ADP + 2 H2O  (cytoplasm)
   Genes: YALI0F14025g
   Evidence: PMID 11956213
   Note: Reaction included due to orthology with S. cerevisiae gene, added by getModelFromHomology

5. myo-inositol 1-phosphatase, EC 3.1.3.25
   0.0332566 prot_Q6CAB0 + 1D-myo-inositol 1-phosphate + H2O -> myo-inositol + phosphate  (cytoplasm)
   Genes: YALI0D04378g
   Evidence: PMID 10844654
   KEGG R01185
   Note: Reaction included due to orthology and bidirectional BLAST with S. cerevisiae gene, added by getModelFromHomology

6. PI 4,5-P2 phospholipase C, EC 3.1.4.11
   1-phosphatidyl-1D-myo-inositol 4,5-bisphosphate + 0.0343943 prot_Q6CD33 + H2O -> diglyceride + H+ + 1D-myo-inositol 1,4,5-trisphosphate  (cytoplasm)
   Genes: YALI0C04180g
   Evidence: PMID 17382260
   Note: Reaction included due to bidirectional BLAST with S. cerevisiae gene, collapsed lipid metabolism

7. PI 4,5-P2 phospholipase C, EC 3.1.4.11
   1-phosphatidyl-1D-myo-inositol 4,5-bisphosphate [nucleus] + 0.0343943 prot_Q6CD33 [cytoplasm] + H2O [nucleus] -> diglyceride [nucleus] + 1D-myo-inositol 1,4,5-trisphosphate [nucleus] + H+ [nucleus]
   Genes: YALI0C04180g
   Evidence: PMID 17382260
   Note: Reaction included due to bidirectional BLAST with S. cerevisiae gene, collapsed lipid metabolism

8. inositol-1,4,5-triphosphate 6-kinase, nucleus, EC 2.7.1.151
   0.908235 prot_Q6CF09 [cytoplasm] + 1D-myo-inositol 1,4,5-trisphosphate [nucleus] + ATP [nucleus] + H+ [nucleus] -> 1D-myo-inositol 1,4,5,6-tetrakisphosphate [nucleus] + ADP [nucleus]
   Genes: YALI0B11286g
   Evidence: PMID 11956213
   KEGG R05800
   Note: Reaction included due to orthology with S. cerevisiae gene, added by getModelFromHomology

9. inositol-1,4,5,6- tetrakisphosphate 3-kinase, nucleus, EC 2.7.1.151
   0.908235 prot_Q6CF09 [cytoplasm] + 1D-myo-inositol 1,4,5,6-tetrakisphosphate [nucleus] + ATP [nucleus] + H+ [nucleus] -> ADP [nucleus] + myo-inositol 1,3,4,5,6-pentakisphosphate [nucleus]
   Genes: YALI0B11286g
   Evidence: PMID 11956213
   KEGG R05801
   Note: Reaction included due to orthology with S. cerevisiae gene, added by getModelFromHomology

10. inositol-1,3,4,5,6-pentakisphosphate 2-kinase, EC 2.7.1.158
   12.4667 prot_Q6C6Q7 [cytoplasm] + ATP [nucleus] + H+ [nucleus] + myo-inositol 1,3,4,5,6-pentakisphosphate [nucleus] -> ADP [nucleus] + myo-inositol hexakisphosphate [nucleus]
   Genes: YALI0E07161g
   Evidence: PMID 10960485
   KEGG R05202
   Note: Reaction curated in iYali4.0

11. inositol-1,4,5-trisphosphate 3-kinase, nucleus, EC 2.7.1.151
   0.908235 prot_Q6CF09 [cytoplasm] + 1D-myo-inositol 1,4,5-trisphosphate [nucleus] + ATP [nucleus] + H+ [nucleus] -> 1D-myo-inositol 1,3,4,5-tetrakisphosphate [nucleus] + ADP [nucleus]
   Genes: YALI0B11286g
   Evidence: PMID 11956213
   KEGG R03433
   Note: Reaction included due to orthology with S. cerevisiae gene, added by getModelFromHomology

12. inositol-1,3,4,5-triphosphate 6-kinase, nucleus, EC 2.7.1.151
   0.908235 prot_Q6CF09 [cytoplasm] + 1D-myo-inositol 1,3,4,5-tetrakisphosphate [nucleus] + ATP [nucleus] + H+ [nucleus] -> ADP [nucleus] + myo-inositol 1,3,4,5,6-pentakisphosphate [nucleus]
   Genes: YALI0B11286g
   Evidence: PMID 11956213
   Note: Reaction included due to orthology with S. cerevisiae gene, added by getModelFromHomology

13. PI 3-P phosphatase, EC 3.1.3.-
   1-phosphatidyl-1D-myo-inositol 3-phosphate [endoplasmic reticulum membrane] + 6.22319 prot_Q6CA45 [cytoplasm] + H2O [endoplasmic reticulum membrane] -> 1-phosphatidyl-1D-myo-inositol [endoplasmic reticulum membrane] + phosphate [endoplasmic reticulum membrane]
   Genes: YALI0D05995g
   Evidence: PMID 22345606
   Note: Reaction included due to bidirectional BLAST with S. cerevisiae gene, collapsed lipid metabolism

14. PI 3-P phosphatase, EC 3.1.3.-
   1-phosphatidyl-1D-myo-inositol 3-phosphate [Golgi membrane] + 6.22319 prot_Q6CA45 [cytoplasm] + H2O [Golgi membrane] -> 1-phosphatidyl-1D-myo-inositol [Golgi membrane] + phosphate [Golgi membrane]
   Genes: YALI0D05995g
   Evidence: PMID 22345606
   Note: Reaction included due to bidirectional BLAST with S. cerevisiae gene, collapsed lipid metabolism

15. PI 4-P phosphatase, EC 3.1.3.-
   1-phosphatidyl-1D-myo-inositol 4-phosphate [Golgi membrane] + 7.00183 prot_Q6CA45 [cytoplasm] + H2O [Golgi membrane] -> 1-phosphatidyl-1D-myo-inositol [Golgi membrane] + phosphate [Golgi membrane]
   Genes: YALI0D05995g
   Evidence: PMID 22345606
   Note: Reaction included due to bidirectional BLAST with S. cerevisiae gene, collapsed lipid metabolism

16. PI 3,5-P2 phosphatase, EC 3.1.3.-, 3.1.3.36
   1-phosphatidyl-1D-myo-inositol 3,5-bisphosphate [cell envelope] + 2.9876 prot_Q6CA28 [cytoplasm] + H2O [cell envelope] -> 1-phosphatidyl-1D-myo-inositol 3-phosphate [cell envelope] + phosphate [cell envelope]
   Genes: YALI0D06413g
   Evidence: PMID 22345606
   Note: Reaction included due to bidirectional BLAST with S. cerevisiae gene, collapsed lipid metabolism

17. PI 3-P phosphatase, EC 3.1.3.-, 3.1.3.36
   1-phosphatidyl-1D-myo-inositol 3-phosphate [cell envelope] + 2.9876 prot_Q6CA28 [cytoplasm] + H2O [cell envelope] -> 1-phosphatidyl-1D-myo-inositol [cell envelope] + phosphate [cell envelope]
   Genes: YALI0D06413g
   Evidence: PMID 22345606
   Note: Reaction included due to bidirectional BLAST with S. cerevisiae gene, collapsed lipid metabolism

18. PI 3,5-P2 phosphatase, EC 3.1.3.-, 3.1.3.36
   1-phosphatidyl-1D-myo-inositol 3,5-bisphosphate + 2.9876 prot_Q6CA28 + H2O -> 1-phosphatidyl-1D-myo-inositol 3-phosphate + phosphate  (cytoplasm)
   Genes: YALI0D06413g
   Evidence: PMID 22345606
   Note: Reaction included due to bidirectional BLAST with S. cerevisiae gene, collapsed lipid metabolism

19. PI 3-P phosphatase, EC 3.1.3.-, 3.1.3.36, 3.1.3.64
   1-phosphatidyl-1D-myo-inositol 3-phosphate + 2.9876 prot_Q6CA28 + H2O -> 1-phosphatidyl-1D-myo-inositol + phosphate  (cytoplasm)
   Genes: YALI0D06413g
   Evidence: PMID 22345606
   Note: Reaction included due to bidirectional BLAST with S. cerevisiae gene, collapsed lipid metabolism

20. PI 4,5-P2 phosphatase, EC 3.1.3.-, 3.1.3.36
   1-phosphatidyl-1D-myo-inositol 4,5-bisphosphate [cell envelope] + 2.9876 prot_Q6CA28 [cytoplasm] + H2O [cell envelope] -> 1-phosphatidyl-1D-myo-inositol 4-phosphate [cell envelope] + phosphate [cell envelope]
   Genes: YALI0D06413g
   Evidence: PMID 22345606
   Note: Reaction included due to bidirectional BLAST with S. cerevisiae gene, collapsed lipid metabolism

21. PI 4-P phosphatase, EC 3.1.3.-, 3.1.3.36
   1-phosphatidyl-1D-myo-inositol 4-phosphate [cell envelope] + 2.9876 prot_Q6CA28 [cytoplasm] + H2O [cell envelope] -> 1-phosphatidyl-1D-myo-inositol [cell envelope] + phosphate [cell envelope]
   Genes: YALI0D06413g
   Evidence: PMID 22345606
   Note: Reaction included due to bidirectional BLAST with S. cerevisiae gene, collapsed lipid metabolism

22. PI 4,5-P2 phosphatase, EC 3.1.3.-, 3.1.3.36
   1-phosphatidyl-1D-myo-inositol 4,5-bisphosphate + 2.9876 prot_Q6CA28 + H2O -> 1-phosphatidyl-1D-myo-inositol 4-phosphate + phosphate  (cytoplasm)
   Genes: YALI0D06413g
   Evidence: PMID 22345606
   Note: Reaction included due to bidirectional BLAST with S. cerevisiae gene, collapsed lipid metabolism

23. PI 4-P phosphatase, EC 3.1.3.-, 3.1.3.36
   1-phosphatidyl-1D-myo-inositol 4-phosphate + 2.9876 prot_Q6CA28 + H2O -> 1-phosphatidyl-1D-myo-inositol + phosphate  (cytoplasm)
   Genes: YALI0D06413g
   Evidence: PMID 22345606
   Note: Reaction included due to bidirectional BLAST with S. cerevisiae gene, collapsed lipid metabolism

24. PI 4,5-P2 phosphatase, EC 3.1.3.36
   1-phosphatidyl-1D-myo-inositol 4,5-bisphosphate [endoplasmic reticulum membrane] + 0.722804 prot_Q6C1Z2 [cytoplasm] + H2O [endoplasmic reticulum membrane] -> 1-phosphatidyl-1D-myo-inositol 4-phosphate [endoplasmic reticulum membrane] + phosphate [endoplasmic reticulum membrane]
   Genes: YALI0F12177g
   Evidence: PMID 22345606
   Note: Reaction included due to bidirectional BLAST with S. cerevisiae gene, collapsed lipid metabolism

25. PI 4-P phosphatase, EC 3.1.3.-
   1-phosphatidyl-1D-myo-inositol 4-phosphate [endoplasmic reticulum membrane] + 7.00183 prot_Q6CA45 [cytoplasm] + H2O [endoplasmic reticulum membrane] -> 1-phosphatidyl-1D-myo-inositol [endoplasmic reticulum membrane] + phosphate [endoplasmic reticulum membrane]
   Genes: YALI0D05995g
   Evidence: PMID 22345606
   Note: Reaction included due to bidirectional BLAST with S. cerevisiae gene, collapsed lipid metabolism

Genes: YALI0F14025g, YALI0E07161g, YALI0B11286g, YALI0D04378g, YALI0C04180g, YALI0D06413g, YALI0D05995g, YALI0F12177g